One subsystem of BIGb0393 (Mvgnu/glyclact), a genome-scale metabolic model of an organism or community that the file does not name: 21 reactions and 40 genes.
The model file names no subsystems; reactions are grouped by the subsystem or pathway that their identifiers have in BiGG, VMH, KEGG or MetaCyc, so a group may be only a fragment of its pathway.

1. GABA transport via ABC system  periplasm
   4-Aminobutanoate [periplasm] + ATP [cytosol] + H2O [cytosol] -> 4-Aminobutanoate [cytosol] + ADP [cytosol] + H+ [cytosol] + Phosphate [cytosol]
   Genes: MLEJPJDI_04452 and MLEJPJDI_04453

2. L Alaninylglutamate  LalaLglu  transport via ABC system  periplasm
   L-alanine-L-glutamate [periplasm] + ATP [cytosol] + H2O [cytosol] -> L-alanine-L-glutamate [cytosol] + ADP [cytosol] + H+ [cytosol] + Phosphate [cytosol]
   Genes: (MLEJPJDI_00928 and MLEJPJDI_01773 and MLEJPJDI_03873 and MLEJPJDI_04194) or (MLEJPJDI_00928 and MLEJPJDI_01773 and MLEJPJDI_03873 and MLEJPJDI_03938 and MLEJPJDI_04194)

3. Beta alanyl L alanine transport via ABC system  periplasm
   ATP [cytosol] + Beta alanylL alanine [periplasm] + H2O [cytosol] -> ADP [cytosol] + Beta alanylL alanine [cytosol] + H+ [cytosol] + Phosphate [cytosol]
   Genes: (MLEJPJDI_00928 and MLEJPJDI_01773 and MLEJPJDI_03873 and MLEJPJDI_04194) or (MLEJPJDI_00928 and MLEJPJDI_01773 and MLEJPJDI_03873 and MLEJPJDI_03938 and MLEJPJDI_04194)

4. Beta alanyl beta alanine transport via ABC system  periplasm
   ATP [cytosol] + Beta alanyl beta alanine [periplasm] + H2O [cytosol] -> ADP [cytosol] + Beta alanyl beta alanine [cytosol] + H+ [cytosol] + Phosphate [cytosol]
   Genes: (MLEJPJDI_00928 and MLEJPJDI_01773 and MLEJPJDI_03873 and MLEJPJDI_04194) or (MLEJPJDI_00928 and MLEJPJDI_01773 and MLEJPJDI_03873 and MLEJPJDI_03938 and MLEJPJDI_04194)

5. Beta alanyl L glycine transport via ABC system  periplasm
   ATP [cytosol] + Beta alanylL glycine [periplasm] + H2O [cytosol] -> ADP [cytosol] + Beta alanylL glycine [cytosol] + H+ [cytosol] + Phosphate [cytosol]
   Genes: (MLEJPJDI_00928 and MLEJPJDI_01773 and MLEJPJDI_03873 and MLEJPJDI_04194) or (MLEJPJDI_00928 and MLEJPJDI_01773 and MLEJPJDI_03873 and MLEJPJDI_03938 and MLEJPJDI_04194)

6. Beta alanyl L leucine transport via ABC system  periplasm
   ATP [cytosol] + Beta alanylL leucine [periplasm] + H2O [cytosol] -> ADP [cytosol] + Beta alanylL leucine [cytosol] + H+ [cytosol] + Phosphate [cytosol]
   Genes: (MLEJPJDI_00928 and MLEJPJDI_01773 and MLEJPJDI_03873 and MLEJPJDI_04194) or (MLEJPJDI_00928 and MLEJPJDI_01773 and MLEJPJDI_03873 and MLEJPJDI_03938 and MLEJPJDI_04194)

7. Beta alanyl L alanine transport via ABC system  periplasm
   ATP [cytosol] + Beta Alaninamide [periplasm] + H2O [cytosol] -> ADP [cytosol] + Beta Alaninamide [cytosol] + H+ [cytosol] + Phosphate [cytosol]
   Genes: (MLEJPJDI_00928 and MLEJPJDI_01773 and MLEJPJDI_03873 and MLEJPJDI_04194) or (MLEJPJDI_00928 and MLEJPJDI_01773 and MLEJPJDI_03873 and MLEJPJDI_03938 and MLEJPJDI_04194)

8. Carnosine transport via ABC system  periplasm
   ATP [cytosol] + L-Carnosine [periplasm] + H2O [cytosol] -> ADP [cytosol] + L-Carnosine [cytosol] + H+ [cytosol] + Phosphate [cytosol]
   Genes: (MLEJPJDI_00928 and MLEJPJDI_01773 and MLEJPJDI_03873 and MLEJPJDI_04194) or (MLEJPJDI_00928 and MLEJPJDI_01773 and MLEJPJDI_03873 and MLEJPJDI_03938 and MLEJPJDI_04194)

9. Choline sulfate ABC transporter
   ATP [cytosol] + Choline sulfate [periplasm] + H2O [cytosol] -> ADP [cytosol] + Choline sulfate [cytosol] + H+ [cytosol] + Phosphate [cytosol]
   Genes: (MLEJPJDI_04002 and MLEJPJDI_04003 and MLEJPJDI_04005) or (MLEJPJDI_04003 and MLEJPJDI_04004 and MLEJPJDI_04005)

10. D lysine transport via ABC system  periplasm
   ATP [cytosol] + H2O [cytosol] + D-Lysine [periplasm] -> ADP [cytosol] + H+ [cytosol] + D-Lysine [cytosol] + Phosphate [cytosol]
   Genes: (MLEJPJDI_02396 and MLEJPJDI_04655) or (MLEJPJDI_03314 and MLEJPJDI_03315 and MLEJPJDI_03316) or (MLEJPJDI_03314 and MLEJPJDI_03316 and MLEJPJDI_04656 and MLEJPJDI_04811)

11. Dimethyl sulfone transport via ABC system  periplasm
   ATP [cytosol] + Dimethyl sulfone [periplasm] + H2O [cytosol] -> ADP [cytosol] + Dimethyl sulfone [cytosol] + H+ [cytosol] + Phosphate [cytosol]
   Genes: MLEJPJDI_04344 or (MLEJPJDI_03428 and MLEJPJDI_03429 and MLEJPJDI_04618)

12. D Ornithine transport via ABC system  periplasm
   ATP [cytosol] + H2O [cytosol] + D-Ornithine [periplasm] -> ADP [cytosol] + H+ [cytosol] + D-Ornithine [cytosol] + Phosphate [cytosol]
   Genes: MLEJPJDI_03314 and MLEJPJDI_03315 and MLEJPJDI_03316

13. L Glycinilglycine  Gly Gly  transport via ABC system  periplasm
   ATP [cytosol] + Glycylglycine [periplasm] + H2O [cytosol] -> ADP [cytosol] + Glycylglycine [cytosol] + H+ [cytosol] + Phosphate [cytosol]
   Genes: (MLEJPJDI_00928 and MLEJPJDI_01773 and MLEJPJDI_03873 and MLEJPJDI_04194) or (MLEJPJDI_00928 and MLEJPJDI_01773 and MLEJPJDI_03873 and MLEJPJDI_03938 and MLEJPJDI_04194)

14. L leucylleucine  leuleu  transport via ABC system  periplasm
   ATP [cytosol] + H2O [cytosol] + Leucylleucine [periplasm] -> ADP [cytosol] + H+ [cytosol] + Leucylleucine [cytosol] + Phosphate [cytosol]
   Genes: (MLEJPJDI_00928 and MLEJPJDI_01773 and MLEJPJDI_03873 and MLEJPJDI_04194) or (MLEJPJDI_00928 and MLEJPJDI_01773 and MLEJPJDI_03873 and MLEJPJDI_03938 and MLEJPJDI_04194)

15. Phenylacetaldehyde transport via ABC system  periplasm
   ATP [cytosol] + H2O [cytosol] + Phenylacetaldehyde [periplasm] -> ADP [cytosol] + H+ [cytosol] + Phenylacetaldehyde [cytosol] + Phosphate [cytosol]
   Genes: MLEJPJDI_01362 or MLEJPJDI_03006

16. Phenylethylethanol abc transporter
   ATP [cytosol] + H2O [cytosol] + Phenylethyl alcohol [periplasm] -> ADP [cytosol] + H+ [cytosol] + Phenylethyl alcohol [cytosol] + Phosphate [cytosol]
   Genes: MLEJPJDI_01362

17. Phenyl ethylamine transport via ABC system  periplasm
   ATP [cytosol] + H2O [cytosol] + Phenethylamine [periplasm] -> ADP [cytosol] + H+ [cytosol] + Phenethylamine [cytosol] + Phosphate [cytosol]
   Genes: MLEJPJDI_03006

18. Phosphate transport via ABC system  uptake  periplasm
   ATP [cytosol] + H2O [cytosol] + Diphosphate [periplasm] -> ADP [cytosol] + H+ [cytosol] + Phosphate [cytosol] + Diphosphate [cytosol]
   Genes: MLEJPJDI_00829 and MLEJPJDI_00830 and MLEJPJDI_00831 and MLEJPJDI_02951

19. Siroheme transport via ABC system  periplasm to cytosol
   ATP [cytosol] + H2O [cytosol] + Siroheme [periplasm] -> ADP [cytosol] + H+ [cytosol] + Phosphate [cytosol] + Siroheme [cytosol]
   Genes: MLEJPJDI_01206 and MLEJPJDI_01207 and MLEJPJDI_01208

20. Urea transport via ABC system (periplasm)
   ATP [cytosol] + H2O [cytosol] + Urea [periplasm] -> ADP [cytosol] + H+ [cytosol] + Phosphate [cytosol] + Urea [cytosol]
   Genes: (MLEJPJDI_03241 and MLEJPJDI_04832 and MLEJPJDI_04834 and MLEJPJDI_04835) or (MLEJPJDI_02636 and MLEJPJDI_02637 and MLEJPJDI_02638 and MLEJPJDI_02639 and MLEJPJDI_02640)

21. Pentanesulfonate transport via ABC system  periplasm
   ATP [cytosol] + H2O [cytosol] + Pentanesulfonate [periplasm] -> ADP [cytosol] + H+ [cytosol] + Pentanesulfonate [cytosol] + Phosphate [cytosol]
   Genes: MLEJPJDI_04344 or (MLEJPJDI_03428 and MLEJPJDI_03429 and MLEJPJDI_04618)

Subsystem: Transport, ABC system